iRH830_sap_KO_aspta.smbl (St659/SodalisFBAEvolution): genome-scale metabolic model of an organism or community that the file does not name
File iRH830_sap_KO_aspta.smbl in the GitHub repository St659/SodalisFBAEvolution.

The model has 1578 reactions, 1412 metabolites and 0 genes. Metabolites by compartment: cytosol 761, extracellular space 332, periplasm 319.
The model file names no subsystems; reactions are grouped by the subsystem or pathway that their identifiers have in BiGG, VMH, KEGG or MetaCyc, so a group may be only a fragment of its pathway.

Subsystems (reactions, genes):
- Transport, Outer Membrane Porin: 258, 0
- Exchange/demand reaction: 199, 0
- Cofactor and Prosthetic Group Biosynthesis: 156, 0
- Exchange and demand reactions: 133, 0
- Nucleotide Salvage Pathway: 92, 0
- Alternate Carbon Metabolism: 79, 0
- Transport: 66, 0
- Glycerophospholipid metabolism: 52, 0
- Cell Envelope Biosynthesis: 45, 0
- Arginine and proline metabolism: 40, 0
- Transport, Inner Membrane: 39, 0
- Lipopolysaccharide Biosynthesis / Recycling: 39, 0
- Transport, extracellular: 35, 0
- Oxidative Phosphorylation: 28, 0
- Purine and Pyrimidine Biosynthesis: 24, 0
- Membrane Lipid Metabolism: 21, 0
- tRNA charging: 21, 0
- Glycolysis / Gluconeogenesis: 21, 0
- Inorganic Ion Transport and Metabolism: 20, 0
- Tyrosine, Tryptophan, and Phenylalanine Metabolism: 19, 0
- Reactions with no subsystem: 15, 0
- Valine, leucine, and isoleucine metabolism: 14, 0
- Citric Acid Cycle: 14, 0
- Threonine and Lysine Metabolism: 13, 0
- Pentose phosphate pathway: 12, 0
- Cysteine Metabolism: 11, 0
- Histidine metabolism: 10, 0
- Pyruvate metabolism: 9, 0
- Glycine and Serine Metabolism: 8, 0
- Transport, Outer Membrane: 8, 0
- Murein Recycling: 8, 0
- Methionine Metabolism: 8, 0
- Folate Metabolism: 8, 0
- Alanine and Aspartate Metabolism: 6, 0
- Methylglyoxal Metabolism: 5, 0
- Anaplerotic Reactions: 5, 0
- Glutamate metabolism: 4, 0
- ROS Detoxification: 2, 0
- Putative Transporters: 2, 0
- Murein Biosynthesis: 2, 0
- Biomass and maintenance functions: 2, 0
- Respiration: 2, 0
- Alternate Carbon source: 1, 0
- Alternate Carbon: 1, 0
- ATP-driven transport: 1, 0
- Glycine, serine and threonine metabolism: 1, 0
- Alternate Carbon and Nitrogen source, Amines and Polyamines Metabolism: 1, 0
- Sulfite metabolism: 1, 0
- Secondary transporters: 1, 0
- Intracellular demand: 1, 0
- Amino acids and related molecules: 1, 0
- Glyoxylate Metabolism: 1, 0
- Glutathione metabolism: 1, 0
- Butanoate metabolism: 1, 0
- Polyprenyl Metabolism: 1, 0
- Propanoate metabolism: 1, 0
- Oxidoreduction of electron transfer metabolites: 1, 0
- Vitamin B6 metabolism: 1, 0
- Peptidoglycan Metabolism: 1, 0
- Fructose and mannose metabolism: 1, 0
- PEP-dependent transporter: 1, 0
- Cofactor and Prosthetic Group Metabolism: 1, 0
- Glycine, serine, alanine, and threonine metabolism: 1, 0
- Starch and sucrose metabolism: 1, 0
- Glyoxylate and dicarboxylate metabolism: 1, 0

Biomass reaction Biomass: 0.05 5-Methyltetrahydrofolate + 5e-05 Acetyl-CoA + 1e-05 Adenosylcobalamin + 0.488 L-Alanine + 0.001 AMP C10H12N5O7P + 0.281 L-Arginine + 0.229 L-Asparagine + 0.229 L-Aspartate + 45.7318 ATP C10H12N5O13P3 + 1e-05 Biotin + 1e-05 Calcium + 0.000129 Cardiolipin (Ecoli) + 6e-06 Coenzyme A + 1e-05 Co2+ + 0.126 CTP C9H12N3O14P3 + 0.087 L-Cysteine + 0.0247 DATP C10H12N5O12P3 + 0.0254 DCTP C9H12N3O13P3 + 0.0254 DGTP C10H12N5O13P3 + 1e-05 Flavin adenine dinucleotide oxidized + 1e-05 Fe2+ + 1e-05 Fe3+ + 0.25 L-Glutamine + 0.25 L-Glutamate + 0.582 Glycine + 1e-05 Geranyl diphosphate + 1e-05 Oxidized glutathione + 0.203 GTP C10H12N5O14P3 + 45.5608 H2O + 1e-05 Heme O C49H56FeN4O5 + 0.09 L-Histidine + 0.276 L-Isoleucine + 0.428 L-Leucine + 0.0084 Lipopolysaccharide (Ecoli) + 0.326 L-Lysine + 0.146 L-Methionine + 0.0001 Magnesium + 1e-05 Manganese + 0.00215 Nicotinamide adenine dinucleotide + 5e-05 Nicotinamide adenine dinucleotide - reduced + 0.00013 Nicotinamide adenine dinucleotide phosphate + 0.0004 Nicotinamide adenine dinucleotide phosphate - reduced + 1e-05 Nickel + 1e-05 All-trans-Octaprenyl diphosphate + 1e-05 Pyridoxine 5'-phosphate + 0.001935 Phosphatidylethanolamine (ecoli) + 0.0276 Peptidoglycan subunit of Escherichia coli + 0.000464 Phosphatidylglycerol (Ecoli) + 0.176 L-Phenylalanine + 0.21 L-Proline + 5.2e-05 Phosphatidylserine (Ecoli) + 0.035 Putrescine + 1e-05 Ubiquinol-8 + 0.205 L-Serine + 1e-05 Siroheme C42H36FeN4O16 + 0.007 Spermidine + 3e-06 Succinyl-CoA + 1e-05 5,6,7,8-Tetrahydrofolate + 1e-05 Thiamine diphosphate + 0.241 L-Threonine + 0.054 L-Tryptophan + 0.131 L-Tyrosine + 0.003 UDPglucose + 0.136 UTP C9H11N2O15P3 + 0.402 L-Valine + 1e-05 Zinc <=> 45.5608 ADP C10H12N5O10P2 + 45.5603 H+ + 45.5628 Phosphate + 0.7302 Diphosphate